Nucleotide salvage pathway in Escherichia coli 3003
Subsystem of AGORA2 Escherichia coli 3003, a genome-scale metabolic model of Escherichia coli 3003, version 2.01. It holds 4 reactions and 6 genes.

1. Adenine Phosphoribosyltransferase (ADPT), EC 2.4.2.7, 2.4.2.8
   Adenine + 5-Phospho-alpha-D-ribose 1-diphosphate → AMP + Diphosphate  (cytosol)
   Genes: WP_000127356.1 or EC3003_RS02630
   Rhea 16612; KEGG R00190; MetaNetX MNXR95482

2. Guanine Phosphoribosyltransferase (GUAPRT), EC 2.4.2.22, 2.4.2.7, 2.4.2.8
   Guanine + 5-Phospho-alpha-D-ribose 1-diphosphate → GMP + Diphosphate  (cytosol)
   Genes: EC3003_RS00995 or EC3003_RS01755
   Rhea 25427; KEGG R01229; MetaNetX MNXR100409

3. Hypoxanthine Phosphoribosyltransferase (Hypoxanthine) (HXPRT), EC 2.4.2.8
   Hypoxanthine + 5-Phospho-alpha-D-ribose 1-diphosphate → IMP + Diphosphate  (cytosol)
   Genes: EC3003_RS00995
   Rhea 17976; KEGG R01132; MetaNetX MNXR100752

4. uracil phosphoribosyltransferase (UPPRT), EC 2.4.2.9
   5-Phospho-alpha-D-ribose 1-diphosphate + uracil → Diphosphate + UMP  (cytosol)
   Genes: (EC3003_RS12950 or WP_001295473.1) and unknown gene
   KEGG R00966; MetaNetX MNXR105142

Genes: WP_000127356.1, EC3003_RS02630, EC3003_RS00995, EC3003_RS01755, EC3003_RS12950, WP_001295473.1